Glutathione metabolism in Acinetobacter guillouiae NIPH 991
Subsystem of AGORA2 Acinetobacter guillouiae NIPH 991, a genome-scale metabolic model of Acinetobacter guillouiae NIPH 991, version 2.01. It holds 4 reactions and 8 genes.

- L-cysteinylglycine + Water => L-cysteine + Glycine in the cytosol. Alanyl Aminopeptidase (Cys-Gly) (EC 3.4.11.1, 3.4.11.2, 3.4.11.23, 3.4.13.-, 3.4.13.18), encoded by (F964_RS17195 or F964_RS10810) or F964_RS05935 or F964_RS16455.
- ATP + L-cysteine + L-glutamate => ADP + gamma-L-Glutamyl-L-cysteine + proton + hydrogenphosphate in the cytosol. Gamma-Glutamylcysteine Synthetase (EC 6.3.2.2), encoded by F964_RS04995.
- ATP + gamma-L-Glutamyl-L-cysteine + Glycine => ADP + Reduced glutathione + proton + hydrogenphosphate in the cytosol. Glutathione Synthetase (EC 6.3.2.3), encoded by F964_RS05155.
- 2 Reduced glutathione + Hydrogen peroxide => Oxidized glutathione + 2 Water in the cytosol. Glutathione Peroxidase (EC 1.11.1.9), encoded by F964_RS14020 or F964_RS22550.

Genes: F964_RS17195, F964_RS10810, F964_RS05935, F964_RS16455, F964_RS04995, F964_RS14020, F964_RS22550, F964_RS05155